One subsystem of AGORA2 Streptococcus agalactiae GB00864, a genome-scale metabolic model of Streptococcus agalactiae GB00864, version 2.01: 120 reactions and 9 genes.

reaction | equation | compartment | EC | gene rule | PMID
10-methyl-undecanoyl-ACPmalonyl-[acyl-carrier-protein] C-acyltransferase (decarboxylating) | 10-methyl-undecanoyl-ACP + H+ + Malonyl-[acyl-carrier protein] => 12-methyl-3-oxo-tridecanoyl-ACP + acyl carrier protein + CO2 | cytosol | 2.3.1.41 | SAG0340_RS113335 and (SAG0340_RS118375 or SAG0340_RS113310) | -
12-methyl-3-oxo-tridecanoyl-ACPNADP+ oxidoreductase | 12-methyl-3-oxo-tridecanoyl-ACP + H+ + NADPH <=> 12-methyl-3-hydroxy-tridecanoyl-ACP + NADP+ | cytosol | 1.1.1.100 | SAG0340_RS113315 or SAG0340_RS118340 | -
12-methyl-tridecanoyl-ACPmalonyl-[acyl-carrier-protein] C-acyltransferase (decarboxylating) | 12-methyl-tridecanoyl-ACP + H+ + Malonyl-[acyl-carrier protein] => 14-methyl-3-oxo-pentadecanoyl-ACP + acyl carrier protein + CO2 | cytosol | 2.3.1.41 | (SAG0340_RS118375 or SAG0340_RS113310) and SAG0340_RS113335 | -
14-methyl-3-oxo-pentadecanoyl-ACPNADP+ oxidoreductase | 14-methyl-3-oxo-pentadecanoyl-ACP + H+ + NADPH <=> 14-methyl-3-hydroxy-pentadecanoyl-ACP + NADP+ | cytosol | 1.1.1.100 | SAG0340_RS113315 or SAG0340_RS118340 | -
2-methylpropionyl-ACPmalonyl-[acyl-carrier-protein] C-acyltransferase (decarboxylating) | 2-methylpropionyl-ACP,isobutyryl-ACP + H+ + Malonyl-[acyl-carrier protein] => 4-methyl-3-oxo-pentanoyl-ACP + acyl carrier protein + CO2 | cytosol | 2.3.1.41 | SAG0340_RS113335 and (SAG0340_RS113310 or SAG0340_RS118375) | -
4-methyl-3-oxo-pentanoyl-ACPNADP+ oxidoreductase | 4-methyl-3-oxo-pentanoyl-ACP + H+ + NADPH <=> 4-methyl-3-hydroxy-pentanoyl-ACP + NADP+ | cytosol | 1.1.1.100 | SAG0340_RS118340 or SAG0340_RS113315 | -
3-methylbutanoyl-ACPmalonyl-[acyl-carrier-protein] C-acyltransferase (decarboxylating) | 3-methylbutanoyl-ACP,isovaleryl-ACP + H+ + Malonyl-[acyl-carrier protein] => 5-methyl-3-oxo-hexanoyl-ACP + acyl carrier protein + CO2 | cytosol | 2.3.1.41 | (SAG0340_RS118375 or SAG0340_RS113310) and SAG0340_RS113335 | -
5-methyl-3-oxo-hexanoyl-ACPNADP+ oxidoreductase | 5-methyl-3-oxo-hexanoyl-ACP + H+ + NADPH <=> 5-methyl-3-hydroxy-hexanoyl-ACP + NADP+ | cytosol | 1.1.1.100 | SAG0340_RS113315 or SAG0340_RS118340 | -
5-methyl-3-hydroxy-hexanoyl-ACP hydro-lyase | 5-methyl-3-hydroxy-hexanoyl-ACP => 5-methyl-trans-hex-2-enoyl-ACP + H2O | cytosol | 4.2.1.59 | - | -
5mthex2eACP[c][e]:nad[c]P+ oxidoreductase (A-specific) | 5-methyl-trans-hex-2-enoyl-ACP + H+ + NADPH => 5-methyl-hexanoyl-ACP + NADP+ | cytosol | 1.3.1.10 | - | -
5-methyl-hexanoyl-ACPmalonyl-[acyl-carrier-protein] C-acyltransferase (decarboxylating) | 5-methyl-hexanoyl-ACP + H+ + Malonyl-[acyl-carrier protein] => 7-methyl-3-oxo-octanoyl-ACP + acyl carrier protein + CO2 | cytosol | 2.3.1.41 | SAG0340_RS113335 and (SAG0340_RS118375 or SAG0340_RS113310) | -
7-methyl-3-oxo-octanoyl-ACPNADP+ oxidoreductase | 7-methyl-3-oxo-octanoyl-ACP + H+ + NADPH <=> 7-methyl-3-hydroxy-octanoyl-ACP + NADP+ | cytosol | 1.1.1.100 | SAG0340_RS113315 or SAG0340_RS118340 | -
7-methyl-3-hydroxy-octanoyl-ACP hydro-lyase | 7-methyl-3-hydroxy-octanoyl-ACP => 7-methyl-trans-oct-2-enoyl-ACP + H2O | cytosol | 4.2.1.59 | - | -
7mtoct2eACP[c][e]:nad[c]P+ oxidoreductase (A-specific) | 7-methyl-trans-oct-2-enoyl-ACP + H+ + NADPH => 7-methyl-octanoyl-ACP + NADP+ | cytosol | 1.3.1.10 | - | -
7-methyl-octanoyl-ACPmalonyl-[acyl-carrier-protein] C-acyltransferase (decarboxylating) | 7-methyl-octanoyl-ACP + H+ + Malonyl-[acyl-carrier protein] => 9-methyl-3-oxo-decanoyl-ACP + acyl carrier protein + CO2 | cytosol | 2.3.1.41 | SAG0340_RS113335 and (SAG0340_RS118375 or SAG0340_RS113310) | -
9-methyl-3-oxo-decanoyl-ACPNADP+ oxidoreductase | 9-methyl-3-oxo-decanoyl-ACP + H+ + NADPH <=> 9-methyl-3-hydroxy-decanoyl-ACP + NADP+ | cytosol | 1.1.1.100 | SAG0340_RS118340 or SAG0340_RS113315 | -
9-methyl-3-hydroxy-decanoyl-ACP hydro-lyase | 9-methyl-3-hydroxy-decanoyl-ACP => 9-methyl-trans-dec-2-enoyl-ACP + H2O | cytosol | 4.2.1.59 | - | -
9-methyl-trans-dec-2-enoyl-ACPNAD+ oxidoreductase (A-specific) | 9-methyl-trans-dec-2-enoyl-ACP + H+ + NADH => 9-methyl-decanoyl-ACP + NAD+ | cytosol | 1.3.1.9 | - | -
9-methyl-decanoyl-ACPmalonyl-[acyl-carrier-protein] C-acyltransferase (decarboxylating) | 9-methyl-decanoyl-ACP + H+ + Malonyl-[acyl-carrier protein] => 11-methyl-3-oxo-dodecanoyl-ACP + acyl carrier protein + CO2 | cytosol | 2.3.1.41 | SAG0340_RS113335 and (SAG0340_RS118375 or SAG0340_RS113310) | -
11-methyl-3-oxo-dodecanoyl-ACPNADP+ oxidoreductase | 11-methyl-3-oxo-dodecanoyl-ACP + H+ + NADPH <=> 11-methyl-3-hydroxy-dodecanoyl-ACP + NADP+ | cytosol | 1.1.1.100 | SAG0340_RS113315 or SAG0340_RS118340 | -
11-methyl-3-hydroxy-dodecanoyl-ACP hydro-lyase | 11-methyl-3-hydroxy-dodecanoyl-ACP => 11-methyl-trans-dodec-2-enoyl-ACP + H2O | cytosol | 4.2.1.59 | - | -
11-methyl-trans-dodec-2-enoyl-ACPNAD+ oxidoreductase (A-specific) | 11-methyl-trans-dodec-2-enoyl-ACP + H+ + NADH => 11-methyl-dodecanoyl-ACP + NAD+ | cytosol | 1.3.1.9 | - | -
11-methyl-dodecanoyl-ACPmalonyl-[acyl-carrier-protein] C-acyltransferase (decarboxylating) | 11-methyl-dodecanoyl-ACP + H+ + Malonyl-[acyl-carrier protein] => 13-methyl-3-oxo-tetra-decanoyl-ACP + acyl carrier protein + CO2 | cytosol | 2.3.1.41 | SAG0340_RS113335 and (SAG0340_RS113310 or SAG0340_RS118375) | -
13-methyl-3-oxo-tetra-decanoyl-ACPNADP+ oxidoreductase | 13-methyl-3-oxo-tetra-decanoyl-ACP + H+ + NADPH <=> 13-methyl-3-hydroxy-tetra-decanoyl-ACP + NADP+ | cytosol | 1.1.1.100 | SAG0340_RS118340 or SAG0340_RS113315 | -
13-methyl-3-hydroxy-tetra-decanoyl-ACP hydro-lyase | 13-methyl-3-hydroxy-tetra-decanoyl-ACP => 13-methyl-trans-tetra-dec-2-enoyl-ACP + H2O | cytosol | 4.2.1.59 | - | -
13-methyl-trans-tetra-dec-2-enoyl-ACPNAD+ oxidoreductase (A-specific) | 13-methyl-trans-tetra-dec-2-enoyl-ACP + H+ + NADH => 13-methyl-tetra-decanoyl-ACP + NAD+ | cytosol | 1.3.1.9 | - | -
13-methyl-tetra-decanoyl-ACPmalonyl-[acyl-carrier-protein] C-acyltransferase (decarboxylating) | 13-methyl-tetra-decanoyl-ACP + H+ + Malonyl-[acyl-carrier protein] => 15-methyl-3-oxo-hexa-decanoyl-ACP + acyl carrier protein + CO2 | cytosol | 2.3.1.41 | SAG0340_RS113335 and (SAG0340_RS113310 or SAG0340_RS118375) | -
15-methyl-3-oxo-hexa-decanoyl-ACPNADP+ oxidoreductase | 15-methyl-3-oxo-hexa-decanoyl-ACP + H+ + NADPH <=> 15-methyl-3-hydroxy-hexa-decanoyl-ACP + NADP+ | cytosol | 1.1.1.100 | SAG0340_RS113315 or SAG0340_RS118340 | -
15-methyl-3-hydroxy-hexa-decanoyl-ACP hydro-lyase | 15-methyl-3-hydroxy-hexa-decanoyl-ACP => 15-methyl-trans-hexa-dec-2-enoyl-ACP + H2O | cytosol | 4.2.1.59 | - | -
15mtpalm2eACP[c][e]:nad[c]P+ oxidoreductase (A-specific) | 15-methyl-trans-hexa-dec-2-enoyl-ACP + H+ + NADPH => 15-methyl-hexa-decanoyl-ACP + NADP+ | cytosol | 1.3.1.10 | - | -
4-methyl-3-oxo-hexanoyl-ACPmalonyl-[acyl-carrier-protein] C-acyltransferase (decarboxylating) | 2-methylbutanoyl-ACP,2-methylbutyryl-ACP + H+ + Malonyl-[acyl-carrier protein] => 4-methyl-3-oxo-hexanoyl-ACP + acyl carrier protein + CO2 | cytosol | 2.3.1.41 | SAG0340_RS113335 and (SAG0340_RS118375 or SAG0340_RS113310) | -
4-methyl-3-oxo-hexanoyl-ACPNADP+ oxidoreductase | 4-methyl-3-oxo-hexanoyl-ACP + H+ + NADPH <=> 4-methyl-3-hydroxy-hexanoyl-ACP + NADP+ | cytosol | 1.1.1.100 | SAG0340_RS118340 or SAG0340_RS113315 | -
4-methyl-3-hydroxy-hexanoyl-ACP hydro-lyase | 4-methyl-3-hydroxy-hexanoyl-ACP => 4-methyl-trans-hex-2-enoyl-ACP + H2O | cytosol | 4.2.1.59 | - | -
4mthex2eACP[c][e]:nad[c]P+ oxidoreductase (A-specific) | 4-methyl-trans-hex-2-enoyl-ACP + H+ + NADPH => 4-methyl-hexanoyl-ACP + NADP+ | cytosol | 1.3.1.10 | - | -
4-methyl-hexanoyl-ACPmalonyl-[acyl-carrier-protein] C-acyltransferase (decarboxylating) | 4-methyl-hexanoyl-ACP + H+ + Malonyl-[acyl-carrier protein] => 6-methyl-3-oxo-octanoyl-ACP + acyl carrier protein + CO2 | cytosol | 2.3.1.41 | SAG0340_RS113335 and (SAG0340_RS118375 or SAG0340_RS113310) | -
6-methyl-3-oxo-octanoyl-ACPNADP+ oxidoreductase | 6-methyl-3-oxo-octanoyl-ACP + H+ + NADPH <=> 6-methyl-3-hydroxy-octanoyl-ACP + NADP+ | cytosol | 1.1.1.100 | SAG0340_RS118340 or SAG0340_RS113315 | -
6-methyl-3-hydroxy-octanoyl-ACP hydro-lyase | 6-methyl-3-hydroxy-octanoyl-ACP => 6-methyl-trans-oct-2-enoyl-ACP + H2O | cytosol | 4.2.1.59 | - | -
6-methyl-trans-oct-2-enoyl-ACPNAD+ oxidoreductase (A-specific) | 6-methyl-trans-oct-2-enoyl-ACP + H+ + NADH => 6-methyl-octanoyl-ACP + NAD+ | cytosol | 1.3.1.9 | - | -
6-methyl-octanoyl-ACPmalonyl-[acyl-carrier-protein] C-acyltransferase (decarboxylating) | 6-methyl-octanoyl-ACP + H+ + Malonyl-[acyl-carrier protein] => 8-methyl-3-oxo-decanoyl-ACP + acyl carrier protein + CO2 | cytosol | 2.3.1.41 | (SAG0340_RS118375 or SAG0340_RS113310) and SAG0340_RS113335 | -
8-methyl-3-oxo-decanoyl-ACPNADP+ oxidoreductase | 8-methyl-3-oxo-decanoyl-ACP + H+ + NADPH <=> 8-methyl-3-hydroxy-decanoyl-ACP + NADP+ | cytosol | 1.1.1.100 | SAG0340_RS113315 or SAG0340_RS118340 | -
8-methyl-3-hydroxy-decanoyl-ACP hydro-lyase | 8-methyl-3-hydroxy-decanoyl-ACP => 8-methyl-trans-dec-2-enoyl-ACP + H2O | cytosol | 4.2.1.59 | - | -
8-methyl-trans-dec-2-enoyl-ACPNAD+ oxidoreductase (A-specific) | 8-methyl-trans-dec-2-enoyl-ACP + H+ + NADH => 8-methyl-decanoyl-ACP + NAD+ | cytosol | 1.3.1.9 | - | -
8-methyl-decanoyl-ACPmalonyl-[acyl-carrier-protein] C-acyltransferase (decarboxylating) | 8-methyl-decanoyl-ACP + H+ + Malonyl-[acyl-carrier protein] => 10-methyl-3-oxo-dodecanoyl-ACP + acyl carrier protein + CO2 | cytosol | 2.3.1.41 | SAG0340_RS113335 and (SAG0340_RS113310 or SAG0340_RS118375) | -
10-methyl-3-oxo-dodecanoyl-ACPNADP+ oxidoreductase | 10-methyl-3-oxo-dodecanoyl-ACP + H+ + NADPH <=> 10-methyl-3-hydroxy-dodecanoyl-ACP + NADP+ | cytosol | 1.1.1.100 | SAG0340_RS118340 or SAG0340_RS113315 | -
10-methyl-3-hydroxy-dodecanoyl-ACP hydro-lyase | 10-methyl-3-hydroxy-dodecanoyl-ACP => 10-methyl-trans-dodec-2-enoyl-ACP + H2O | cytosol | 4.2.1.59 | - | -
10mtddec2eACP[c][e]:nad[c]P+ oxidoreductase (A-specific) | 10-methyl-trans-dodec-2-enoyl-ACP + H+ + NADPH => 10-methyl-dodecanoyl-ACP + NADP+ | cytosol | 1.3.1.10 | - | -
10-methyl-dodecanoyl-ACPmalonyl-[acyl-carrier-protein] C-acyltransferase (decarboxylating) | 10-methyl-dodecanoyl-ACP + H+ + Malonyl-[acyl-carrier protein] => 12-methyl-3-oxo-tetra-decanoyl-ACP + acyl carrier protein + CO2 | cytosol | 2.3.1.41 | SAG0340_RS113335 and (SAG0340_RS113310 or SAG0340_RS118375) | -
12-methyl-3-oxo-tetra-decanoyl-ACPNADP+ oxidoreductase | 12-methyl-3-oxo-tetra-decanoyl-ACP + H+ + NADPH <=> 12-methyl-3-hydroxy-tetra-decanoyl-ACP + NADP+ | cytosol | 1.1.1.100 | SAG0340_RS113315 or SAG0340_RS118340 | -
12-methyl-3-hydroxy-tetra-decanoyl-ACP hydro-lyase | 12-methyl-3-hydroxy-tetra-decanoyl-ACP => 12-methyl-trans-tetra-dec-2-enoyl-ACP + H2O | cytosol | 4.2.1.59 | - | -
12-methyl-trans-tetra-dec-2-enoyl-ACPNAD+ oxidoreductase (A-specific) | 12-methyl-trans-tetra-dec-2-enoyl-ACP + H+ + NADH => 12-methyl-tetra-decanoyl-ACP + NAD+ | cytosol | 1.3.1.9 | - | -
12-methyl-tetra-decanoyl-ACPmalonyl-[acyl-carrier-protein] C-acyltransferase (decarboxylating) | 12-methyl-tetra-decanoyl-ACP + H+ + Malonyl-[acyl-carrier protein] => 14-methyl-3-oxo-hexa-decanoyl-ACP + acyl carrier protein + CO2 | cytosol | 2.3.1.41 | SAG0340_RS113335 and (SAG0340_RS118375 or SAG0340_RS113310) | -
14-methyl-3-oxo-hexa-decanoyl-ACPNADP+ oxidoreductase | 14-methyl-3-oxo-hexa-decanoyl-ACP + H+ + NADPH <=> 14-methyl-3-hydroxy-hexa-decanoyl-ACP + NADP+ | cytosol | 1.1.1.100 | SAG0340_RS113315 or SAG0340_RS118340 | -
14-methyl-3-hydroxy-hexa-decanoyl-ACP hydro-lyase | 14-methyl-3-hydroxy-hexa-decanoyl-ACP => 14-methyl-trans-hexa-dec-2-enoyl-ACP + H2O | cytosol | 4.2.1.59 | - | -
14mtpalm2eACP[c][e]:nad[c]P+ oxidoreductase (A-specific) | 14-methyl-trans-hexa-dec-2-enoyl-ACP + H+ + NADPH => 14-methyl-hexa-decanoyl-ACP + NADP+ | cytosol | 1.3.1.10 | - | -
4-methyl-pentanoyl-ACPmalonyl-[acyl-carrier-protein] C-acyltransferase (decarboxylating) | 4-methyl-pentanoyl-ACP + H+ + Malonyl-[acyl-carrier protein] => 6-methyl-3-oxo-heptanoyl-ACP + acyl carrier protein + CO2 | cytosol | 2.3.1.41 | (SAG0340_RS118375 or SAG0340_RS113310) and SAG0340_RS113335 | -
6-methyl-3-oxo-heptanoyl-ACPNADP+ oxidoreductase | 6-methyl-3-oxo-heptanoyl-ACP + H+ + NADPH <=> 6-methyl-3-hydroxy-heptanoyl-ACP + NADP+ | cytosol | 1.1.1.100 | SAG0340_RS118340 or SAG0340_RS113315 | -
6-methyl-heptanoyl-ACPmalonyl-[acyl-carrier-protein] C-acyltransferase (decarboxylating) | 6-methyl-heptanoyl-ACP + H+ + Malonyl-[acyl-carrier protein] => 8-methyl-3-oxo-nonanoyl-ACP + acyl carrier protein + CO2 | cytosol | 2.3.1.41 | SAG0340_RS113335 and (SAG0340_RS118375 or SAG0340_RS113310) | -
8-methyl-3-oxo-nonanoyl-ACPNADP+ oxidoreductase | 8-methyl-3-oxo-nonanoyl-ACP + H+ + NADPH <=> 8-methyl-3-hydroxy-nonanoyl-ACP + NADP+ | cytosol | 1.1.1.100 | SAG0340_RS113315 or SAG0340_RS118340 | -
8-methyl-nonanoyl-ACPmalonyl-[acyl-carrier-protein] C-acyltransferase (decarboxylating) | 8-methyl-nonanoyl-ACP + H+ + Malonyl-[acyl-carrier protein] => 10-methyl-3-oxo-undecanoyl-ACP + acyl carrier protein + CO2 | cytosol | 2.3.1.41 | (SAG0340_RS118375 or SAG0340_RS113310) and SAG0340_RS113335 | -
10-methyl-3-oxo-undecanoyl-ACPNADP+ oxidoreductase | 10-methyl-3-oxo-undecanoyl-ACP + H+ + NADPH <=> 10-methyl-3-hydroxy-undecanoyl-ACP + NADP+ | cytosol | 1.1.1.100 | SAG0340_RS113315 or SAG0340_RS118340 | -
3-hydroxyacyl-CoA dehydratase (3-hydroxyisobutyryl-CoA) | 2-Methylprop-2-enoyl-CoA + H2O => (S)-3-Hydroxyisobutyryl-CoA | cytosol | 4.2.1.17 | WP_000667365.1 | -
2-Methylprop-2-enoyl-CoA (2-Methylbut-2-enoyl-CoA) | 2-methylcrotonoyl-CoA(4-) + H2O <=> (2S,3S)-3-hydroxy-2-methylbutanoyl-CoA(4-) | cytosol | 4.2.1.17 | WP_000667365.1 | -
3-hydroxyacyl-CoA dehydrogenase (2-Methylacetoacetyl-CoA) | (2S,3S)-3-hydroxy-2-methylbutanoyl-CoA(4-) + NAD+ <=> 2-methylacetoacetyl-CoA(4-) + H+ + NADH | cytosol | 1.1.1.35 | (SAG0340_RS119305 and unknown gene) or SAG0340_RS119305 | -
Fatty-Acid- Coenzyme A Ligase (Tetradecanoate) | ATP + CoA + tetradecanoate (n-C14:0) => AMP + Diphosphate + Tetradecanoyl-CoA (n-C14:0CoA) | cytosol | 6.2.1.3 | SAG0340_RS118670 or WP_000894037.1 | -
C160 Fatty Acid Activation | ATP + CoA + Hexadecanoate (n-C16:0) => AMP + Palmitoyl-CoA (n-C16:0CoA) + Diphosphate | cytosol | 6.2.1.3 | SAG0340_RS118670 or WP_000894037.1 | -
Fatty-Acid- Coenzyme A Ligase (Hexadecenoate) | ATP + CoA + Hexadecenoate (n-C16:1) <=> AMP + Hexadecenoyl-CoA (n-C16:1CoA) + Diphosphate | cytosol | - | SAG0340_RS118670 or WP_000894037.1 | -
C180 Fatty Acid Activation | ATP + CoA + octadecanoate (n-C18:0) => AMP + Diphosphate + Stearoyl-CoA (n-C18:0CoA) | cytosol | 6.2.1.3 | SAG0340_RS118670 or WP_000894037.1 | -
C181 Fatty Acid Activation | ATP + CoA + octadecenoate (n-C18:1) => AMP + Octadecenoyl-CoA (n-C18:1CoA) + Diphosphate | cytosol | 6.2.1.3 | SAG0340_RS118670 or WP_000894037.1 | -
fatty-acid--CoA ligase (ANTEISO15) | ATP + CoA + Fatty acid (Anteiso-C15:0) <=> fa4coa,Anteiso-C15:0 CoA Anteisopentadecanoyl-CoA + AMP + Diphosphate | cytosol | 6.2.1.3 | WP_000894037.1 or SAG0340_RS118670 | -
fatty-acid--CoA ligase (ANTEISO17) | ATP + CoA + Fatty acid (Anteiso-C17:0) <=> fa12coa,Anteiso-C17:0 CoA Anteisoheptadecanoyl-CoA + AMP + Diphosphate | cytosol | 6.2.1.3 | WP_000894037.1 or SAG0340_RS118670 | -
fatty-acid--CoA ligase (ISO14) | ATP + CoA + Fatty acid (Iso-C14:0) <=> AMP + fa1coa,Iso-C14:0 CoA Isotetradecanoyl-CoA + Diphosphate | cytosol | 6.2.1.3 | WP_000894037.1 or SAG0340_RS118670 | -
fatty-acid--CoA ligase (ISO15) | ATP + CoA + Fatty acid (Iso-C15:0) <=> AMP + fa3coa,Iso-C15:0 CoA Isopentadecanoyl-CoA + Diphosphate | cytosol | 6.2.1.3 | SAG0340_RS118670 or WP_000894037.1 | -
fatty-acid--CoA ligase (ISO16) | ATP + CoA + Fatty acid (iso-C16:0) <=> AMP + fa6coa,Iso-C16:0 CoA Isohexadecanoyl-CoA + Diphosphate | cytosol | 6.2.1.3 | WP_000894037.1 or SAG0340_RS118670 | -
fatty-acid--CoA ligase (ISO17) | ATP + CoA + Fatty acid (Iso-C17:0) <=> AMP + fa11coa, Iso-C17:0 CoA Isoheptadecanoyl-CoA + Diphosphate | cytosol | 6.2.1.3 | WP_000894037.1 or SAG0340_RS118670 | -
3-hydroxyacyl-CoA dehydrogenase (acetoacetyl-CoA) | Acetoacetyl-CoA + H+ + NADH <=> (S)-3-hydroxybutanoyl-CoA(4-) + NAD+ | cytosol | 1.1.1.35 | (SAG0340_RS119305 and unknown gene) or SAG0340_RS119305 | -
3-hydroxyacyl-CoA dehydratase (3-hydroxybutanoyl-CoA) | (S)-3-hydroxybutanoyl-CoA(4-) <=> crotonoyl-CoA(4-) + H2O | cytosol | 4.2.1.17 | WP_000667365.1 | -
3-hydroxyacyl-CoA dehydrogenase (3-oxohexanoyl-CoA) | 3-Oxohexanoyl-CoA + H+ + NADH <=> (S)-3-Hydroxyhexanoyl-CoA + NAD+ | cytosol | 1.1.1.35 | (unknown gene and SAG0340_RS119305) or SAG0340_RS119305 | -
3-hydroxyacyl-CoA dehydrogenase (3-oxooctanoyl-CoA) | 3-Oxooctanoyl-CoA + H+ + NADH <=> (S)-3-Hydroxyoctanoyl-CoA + NAD+ | cytosol | 1.1.1.35 | (SAG0340_RS119305 and unknown gene) or SAG0340_RS119305 | -
3-hydroxyacyl-CoA dehydratase (3-hydroxyoctanoyl-CoA) | (S)-3-Hydroxyoctanoyl-CoA <=> H2O + trans-Oct-2-enoyl-CoA | cytosol | 4.2.1.17 | WP_000667365.1 | -
3-hydroxyacyl-CoA dehydrogenase (3-oxodecanoyl-CoA) | 3-Oxodecanoyl-CoA + H+ + NADH <=> (S)-3-Hydroxydecanoyl-CoA + NAD+ | cytosol | 1.1.1.35 | (unknown gene and SAG0340_RS119305) or SAG0340_RS119305 | -
3-hydroxyacyl-CoA dehydratase (3-hydroxydecanoyl-CoA) | (S)-3-Hydroxydecanoyl-CoA <=> trans-Dec-2-enoyl-CoA + H2O | cytosol | 4.2.1.17 | WP_000667365.1 | -
3-hydroxyacyl-CoA dehydrogenase (3-oxododecanoyl-CoA) | 3-Oxododecanoyl-CoA + H+ + NADH <=> (S)-3-Hydroxydodecanoyl-CoA + NAD+ | cytosol | 1.1.1.35 | (unknown gene and SAG0340_RS119305) or SAG0340_RS119305 | -
3-hydroxyacyl-CoA dehydratase (3-hydroxydodecanoyl-CoA) | (S)-3-Hydroxydodecanoyl-CoA <=> trans-Dodec-2-enoyl-CoA + H2O | cytosol | 4.2.1.17 | WP_000667365.1 | -
3-hydroxyacyl-CoA dehydrogenase (3-oxotetradecanoyl-CoA) | 3-Oxotetradecanoyl-CoA + H+ + NADH <=> (S)-3-Hydroxytetradecanoyl-CoA + NAD+ | cytosol | 1.1.1.35 | (SAG0340_RS119305 and unknown gene) or SAG0340_RS119305 | -
3-hydroxyacyl-CoA dehydratase (3-hydroxytetradecanoyl-CoA) | (S)-3-Hydroxytetradecanoyl-CoA <=> H2O + trans-Tetradec-2-enoyl-CoA | cytosol | 4.2.1.17 | WP_000667365.1 | -
3-hydroxyacyl-CoA dehydrogenase (3-oxohexadecanoyl-CoA) | 3-oxopalmitoyl-CoA(4-) + H+ + NADH <=> (S)-3-Hydroxyhexadecanoyl-CoA + NAD+ | cytosol | 1.1.1.35 | (SAG0340_RS119305 and unknown gene) or SAG0340_RS119305 | -
3-hydroxyacyl-CoA dehydratase (3-hydroxyhexadecanoyl-CoA) | (S)-3-Hydroxyhexadecanoyl-CoA <=> H2O + trans-Hexadec-2-enoyl-CoA | cytosol | 4.2.1.17 | WP_000667365.1 | -
3-hydroxyadipyl-CoA dehydrogenase (NADH) | (3S)-3-Hydroxyadipyl-CoA + NAD+ => H+ + NADH + 3-Oxoadipyl-CoA | cytosol | 1.1.1.35 | (unknown gene and SAG0340_RS119305) or SAG0340_RS119305 | -
beta-ketoacyl-ACP synthase | Acetyl-ACP + H+ + Malonyl-[acyl-carrier protein] => acyl carrier protein + Acetoacetyl-ACP + CO2 | cytosol | 2.3.1.41 | (SAG0340_RS113310 or SAG0340_RS118375) and SAG0340_RS113335 | -
3-oxoacyl-[acyl-carrier-protein] reductase (n-C4:0) | Acetoacetyl-ACP + H+ + NADPH <=> (3R)-3-Hydroxyacyl-[acyl-carrier protein] + NADP+ | cytosol | 1.1.1.100 | SAG0340_RS118340 or SAG0340_RS113315 | -
3-hydroxyacyl-[acyl-carrier-protein] dehydratase (n-C4:0) | (3R)-3-Hydroxyacyl-[acyl-carrier protein] => But-2-enoyl-[acyl-carrier protein] + H2O | cytosol | 4.2.1.59 | - | -
enoyl-[acyl-carrier-protein] reductase (NADH) (n-C4:0) | But-2-enoyl-[acyl-carrier protein] + H+ + NADH => Butyryl-ACP (n-C4:0ACP) + NAD+ | cytosol | 1.3.1.9 | - | -
3-oxoacyl-[acyl-carrier-protein] synthase (n-C6:0) | Butyryl-ACP (n-C4:0ACP) + H+ + Malonyl-[acyl-carrier protein] => 3-Oxohexanoyl-[acyl-carrier protein] + acyl carrier protein + CO2 | cytosol | 2.3.1.41 | SAG0340_RS113335 and (SAG0340_RS118375 or SAG0340_RS113310) | -
3-oxoacyl-[acyl-carrier-protein] reductase (n-C6:0) | 3-Oxohexanoyl-[acyl-carrier protein] + H+ + NADPH <=> (R)-3-Hydroxyhexanoyl-[acyl-carrier protein] + NADP+ | cytosol | 1.1.1.100 | SAG0340_RS113315 or SAG0340_RS118340 | -
3-hydroxyacyl-[acyl-carrier-protein] dehydratase (n-C6:0) | (R)-3-Hydroxyhexanoyl-[acyl-carrier protein] => H2O + trans-Hex-2-enoyl-[acyl-carrier protein] | cytosol | 4.2.1.59 | - | -
enoyl-[acyl-carrier-protein] reductase (NADH) (n-C6:0) | H+ + NADH + trans-Hex-2-enoyl-[acyl-carrier protein] => Hexanoyl-ACP (n-C6:0ACP) + NAD+ | cytosol | 1.3.1.9 | - | -
3-oxoacyl-[acyl-carrier-protein] synthase (n-C8:0) | H+ + Hexanoyl-ACP (n-C6:0ACP) + Malonyl-[acyl-carrier protein] => 3-Oxooctanoyl-[acyl-carrier protein] + acyl carrier protein + CO2 | cytosol | 2.3.1.41 | SAG0340_RS113335 and (SAG0340_RS118375 or SAG0340_RS113310) | -
3-oxoacyl-[acyl-carrier-protein] reductase (n-C8:0) | 3-Oxooctanoyl-[acyl-carrier protein] + H+ + NADPH <=> (R)-3-Hydroxyoctanoyl-[acyl-carrier protein] + NADP+ | cytosol | 1.1.1.100 | SAG0340_RS118340 or SAG0340_RS113315 | -
3-hydroxyacyl-[acyl-carrier-protein] dehydratase (n-C8:0) | (R)-3-Hydroxyoctanoyl-[acyl-carrier protein] => H2O + trans-Oct-2-enoyl-[acyl-carrier protein] | cytosol | 4.2.1.59 | - | -
enoyl-[acyl-carrier-protein] reductase (NADH) (n-C8:0) | H+ + NADH + trans-Oct-2-enoyl-[acyl-carrier protein] => NAD+ + Octanoyl-ACP (n-C8:0ACP) | cytosol | 1.3.1.9 | - | -
3-oxoacyl-[acyl-carrier-protein] synthase (n-C10:0) | H+ + Malonyl-[acyl-carrier protein] + Octanoyl-ACP (n-C8:0ACP) => 3-Oxodecanoyl-[acyl-carrier protein] + acyl carrier protein + CO2 | cytosol | 2.3.1.41 | SAG0340_RS113335 and (SAG0340_RS113310 or SAG0340_RS118375) | -
3-oxoacyl-[acyl-carrier-protein] reductase (n-C10:0) | 3-Oxodecanoyl-[acyl-carrier protein] + H+ + NADPH <=> (R)-3-Hydroxydecanoyl-[acyl-carrier protein] + NADP+ | cytosol | 1.1.1.100 | SAG0340_RS113315 or SAG0340_RS118340 | -
3-hydroxyacyl-[acyl-carrier-protein] dehydratase (n-C10:0) | (R)-3-Hydroxydecanoyl-[acyl-carrier protein] => H2O + trans-Dec-2-enoyl-[acyl-carrier protein] | cytosol | 4.2.1.59 | - | -
enoyl-[acyl-carrier-protein] reductase (NADH) (n-C10:0) | H+ + NADH + trans-Dec-2-enoyl-[acyl-carrier protein] => Decanoyl-ACP (n-C10:0ACP) + NAD+ | cytosol | 1.3.1.9 | - | -
3-oxoacyl-[acyl-carrier-protein] synthase (n-C12:0) | Decanoyl-ACP (n-C10:0ACP) + H+ + Malonyl-[acyl-carrier protein] => 3-Oxododecanoyl-[acyl-carrier protein] + acyl carrier protein + CO2 | cytosol | 2.3.1.41 | (SAG0340_RS118375 or SAG0340_RS113310) and SAG0340_RS113335 | -
3-oxoacyl-[acyl-carrier-protein] reductase (n-C12:0) | 3-Oxododecanoyl-[acyl-carrier protein] + H+ + NADPH <=> (R)-3-Hydroxydodecanoyl-[acyl-carrier protein] + NADP+ | cytosol | 1.1.1.100 | SAG0340_RS113315 or SAG0340_RS118340 | -
3-hydroxyacyl-[acyl-carrier-protein] dehydratase (n-C12:0) | (R)-3-Hydroxydodecanoyl-[acyl-carrier protein] => H2O + trans-Dodec-2-enoyl-[acyl-carrier protein] | cytosol | 4.2.1.59 | - | -
enoyl-[acyl-carrier-protein] reductase (NADH) (n-C12:0) | H+ + NADH + trans-Dodec-2-enoyl-[acyl-carrier protein] => Dodecanoyl-ACP (n-C12:0ACP) + NAD+ | cytosol | 1.3.1.9 | - | -
3-oxoacyl-[acyl-carrier-protein] synthase (n-C14:0) | Dodecanoyl-ACP (n-C12:0ACP) + H+ + Malonyl-[acyl-carrier protein] => 3-Oxotetradecanoyl-[acyl-carrier protein] + acyl carrier protein + CO2 | cytosol | 2.3.1.41 | (SAG0340_RS118375 or SAG0340_RS113310) and SAG0340_RS113335 | -
3-oxoacyl-[acyl-carrier-protein] reductase (n-C14:0) | 3-Oxotetradecanoyl-[acyl-carrier protein] + H+ + NADPH <=> (R)-3-Hydroxytetradecanoyl-[acyl-carrier protein] + NADP+ | cytosol | 1.1.1.100 | SAG0340_RS113315 or SAG0340_RS118340 | -
3-hydroxyacyl-[acyl-carrier-protein] dehydratase (n-C14:0) | (R)-3-Hydroxytetradecanoyl-[acyl-carrier protein] => H2O + trans-Tetradec-2-enoyl-[acyl-carrier protein] | cytosol | 4.2.1.59 | - | -
enoyl-[acyl-carrier-protein] reductase (NADH) (n-C14:0) | H+ + NADH + trans-Tetradec-2-enoyl-[acyl-carrier protein] => Myristoyl-ACP (n-C14:0ACP) + NAD+ | cytosol | 1.3.1.9 | - | -
3-oxoacyl-[acyl-carrier-protein] synthase (n-C16:0) | H+ + Malonyl-[acyl-carrier protein] + Myristoyl-ACP (n-C14:0ACP) => 3-Oxohexadecanoyl-[acyl-carrier protein] + acyl carrier protein + CO2 | cytosol | 2.3.1.41 | SAG0340_RS113335 and (SAG0340_RS113310 or SAG0340_RS118375) | -
3-oxoacyl-[acyl-carrier-protein] reductase (n-C16:0) | 3-Oxohexadecanoyl-[acyl-carrier protein] + H+ + NADPH <=> R-3-hydroxypalmitoyl-[acyl-carrier protein] + NADP+ | cytosol | 1.1.1.100 | SAG0340_RS113315 or SAG0340_RS118340 | -
3-hydroxyacyl-[acyl-carrier-protein] dehydratase (n-C16:0) | R-3-hydroxypalmitoyl-[acyl-carrier protein] => H2O + trans-Hexadec-2-enoyl-[acyl-carrier protein] | cytosol | 4.2.1.59 | - | -
enoyl-[acyl-carrier-protein] reductase (NADH) (n-C16:0) | H+ + NADH + trans-Hexadec-2-enoyl-[acyl-carrier protein] => NAD+ + Palmitoyl-ACP (n-C16:0ACP) | cytosol | 1.3.1.9 | - | -
3-oxoacyl-[acyl-carrier-protein] synthase (n-C18:0) | H+ + Malonyl-[acyl-carrier protein] + Palmitoyl-ACP (n-C16:0ACP) => 3-Oxooctadecanoyl-[acyl-carrier protein] + acyl carrier protein + CO2 | cytosol | 2.3.1.41 | (SAG0340_RS118375 or SAG0340_RS113310) and SAG0340_RS113335 | -
3-oxoacyl-[acyl-carrier-protein] reductase (n-C18:0) | 3-Oxooctadecanoyl-[acyl-carrier protein] + H+ + NADPH <=> (R)-3-Hydroxyoctadecanoyl-[acyl-carrier protein] + NADP+ | cytosol | 1.1.1.100 | SAG0340_RS118340 or SAG0340_RS113315 | -
3-hydroxyacyl-[acyl-carrier-protein] dehydratase (n-C18:0) | (R)-3-Hydroxyoctadecanoyl-[acyl-carrier protein] => H2O + trans-octadec-2-enoyl-[acyl-carrier protein] | cytosol | 4.2.1.59 | - | -
enoyl-[acyl-carrier-protein] reductase (NADH) (n-C18:0) | H+ + NADH + trans-octadec-2-enoyl-[acyl-carrier protein] => NAD+ + Octadecanoyl-ACP (n-C18:0ACP) | cytosol | 1.3.1.9 | - | -

Genes: SAG0340_RS113315, SAG0340_RS118340, SAG0340_RS113335, SAG0340_RS113310, SAG0340_RS118375, WP_000667365.1, SAG0340_RS118670, WP_000894037.1, SAG0340_RS119305

Subsystem: Fatty acid synthesis